BiGGr 364106_46: Transport, Outer Membrane Porin (part 1 of 2)
Organism: Escherichia coli UTI89 (genome 364106.46)
268 reactions and 8 genes.
The model file names no subsystems; reactions are grouped by the subsystem or pathway that their identifiers have in BiGG, VMH, KEGG or MetaCyc, so a group may be only a fragment of its pathway.

- meso-2,6-diaminopimelic acid dizwitterion [extracellular space] <-> meso-2,6-diaminopimelic acid dizwitterion [periplasm]. meso-2,6-Diaminoheptanedioate transport via diffusion (extracellular to periplasm), encoded by MBPPAJAK_00263 or MBPPAJAK_00923 or MBPPAJAK_01484 or MBPPAJAK_02309.
- trans-3-coumarate [extracellular space] <-> trans-3-coumarate [periplasm]. 3-hydroxycinnamic acid transport via diffusion (extracellular to periplasm), encoded by MBPPAJAK_00263 or MBPPAJAK_00923 or MBPPAJAK_01484 or MBPPAJAK_02309.
- 3-(3-hydroxyphenyl)propanoate [extracellular space] <-> 3-(3-hydroxyphenyl)propanoate [periplasm]. 3-(3-hydroxyphenyl)propionate transport via diffusion (extracellular to periplasm), encoded by MBPPAJAK_00923 or MBPPAJAK_01484 or MBPPAJAK_02309 or MBPPAJAK_00263.
- acetate [extracellular space] <-> acetate [periplasm]. Acetate transport via diffusion (extracellular to periplasm), encoded by MBPPAJAK_00263 or MBPPAJAK_00923 or MBPPAJAK_01484 or MBPPAJAK_02309.
- acetaldehyde [extracellular space] <-> acetaldehyde [periplasm]. acetaldehyde transport via diffusion (extracellular to periplasm), encoded by MBPPAJAK_00263 or MBPPAJAK_00923 or MBPPAJAK_01484 or MBPPAJAK_02309.
- N-acetyl-D-mannosamine [extracellular space] <-> N-acetyl-D-mannosamine [periplasm]. N-acetyl-D-mannosamine transport via diffusion (extracellular to periplasm), encoded by MBPPAJAK_02309 or MBPPAJAK_00263 or MBPPAJAK_00923 or MBPPAJAK_01484.
- L-glutamate(1-) [extracellular space] <-> L-glutamate(1-) [periplasm]. L-glutamate transport via diffusion (extracellular to periplasm), encoded by MBPPAJAK_00263 or MBPPAJAK_00923 or MBPPAJAK_01484 or MBPPAJAK_02309.
- glycine [extracellular space] <-> glycine [periplasm]. Glycine transport via diffusion (extracellular to periplasm), encoded by MBPPAJAK_00263 or MBPPAJAK_00923 or MBPPAJAK_01484 or MBPPAJAK_02309.
- D-glyceraldehyde [extracellular space] <-> D-glyceraldehyde [periplasm]. Glyceraldehyde transport via diffusion (extracellular to periplasm), encoded by MBPPAJAK_00263 or MBPPAJAK_00923 or MBPPAJAK_01484 or MBPPAJAK_02309.
- glycine betaine [extracellular space] <-> glycine betaine [periplasm]. Glycine betaine transport via diffusion (extracellular to periplasm), encoded by MBPPAJAK_00263 or MBPPAJAK_00923 or MBPPAJAK_01484 or MBPPAJAK_02309.
- glycerol [extracellular space] <-> glycerol [periplasm]. glycerol transport via diffusion (extracellular to periplasm), encoded by MBPPAJAK_00263 or MBPPAJAK_00923 or MBPPAJAK_01484 or MBPPAJAK_02309.
- sn-glycerol 3-phosphate(2-) [extracellular space] <-> sn-glycerol 3-phosphate(2-) [periplasm]. Glycerol-3-phosphate transport via diffusion (extracellular to periplasm), encoded by MBPPAJAK_00263 or MBPPAJAK_00923 or MBPPAJAK_01484 or MBPPAJAK_02309.
- glycolate [extracellular space] <-> glycolate [periplasm]. glycolate transport via diffusion (extracellular to periplasm), encoded by MBPPAJAK_00263 or MBPPAJAK_00923 or MBPPAJAK_01484 or MBPPAJAK_02309.
- GTP(4-) [extracellular space] <-> GTP(4-) [periplasm]. GTP transport via diffusion (extracellular to periplasm), encoded by MBPPAJAK_01484 or MBPPAJAK_02309 or MBPPAJAK_00263 or MBPPAJAK_00923.
- hydron [extracellular space] <-> hydron [periplasm]. proton transport via diffusion (extracellular to periplasm), encoded by MBPPAJAK_00263 or MBPPAJAK_00923 or MBPPAJAK_01484 or MBPPAJAK_02309.
- dihydrogen [extracellular space] <-> dihydrogen [periplasm]. hydrogen transport via diffusion (extracellular to periplasm), encoded by MBPPAJAK_00263 or MBPPAJAK_00923 or MBPPAJAK_01484 or MBPPAJAK_02309.
- H2O [extracellular space] <-> H2O [periplasm]. H2O transport via diffusion (extracellular to periplasm), encoded by MBPPAJAK_01456 or MBPPAJAK_00944 or MBPPAJAK_02309 or MBPPAJAK_00263 or MBPPAJAK_01484 or MBPPAJAK_00923.
- cadaverine(2+) [extracellular space] <-> cadaverine(2+) [periplasm]. 1,5-Diaminopentane transport via diffusion (extracellular to periplasm), encoded by MBPPAJAK_00263 or MBPPAJAK_00923 or MBPPAJAK_01484 or MBPPAJAK_02309.
- (S)-propane-1,2-diol [extracellular space] <-> (S)-propane-1,2-diol [periplasm]. (S)-Propane-1,2-diol transport via diffusion (extracellular to periplasm), encoded by MBPPAJAK_00263 or MBPPAJAK_00923 or MBPPAJAK_01484 or MBPPAJAK_02309.
- 2-dehydro-3-deoxy-D-gluconate [extracellular space] <-> 2-dehydro-3-deoxy-D-gluconate [periplasm]. 2-dehydro-3-deoxy-D-gluconate transport via diffusion (extracellular to periplasm), encoded by MBPPAJAK_00263 or MBPPAJAK_00923 or MBPPAJAK_01484 or MBPPAJAK_02309.
- aldehydo-D-galacturonate [extracellular space] <-> aldehydo-D-galacturonate [periplasm]. D-galacturonate transport via diffusion (extracellular to periplasm), encoded by MBPPAJAK_00263 or MBPPAJAK_00923 or MBPPAJAK_01484 or MBPPAJAK_02309.
- alpha-D-galactose [extracellular space] <-> alpha-D-galactose [periplasm]. D-galactose transport via diffusion (extracellular to periplasm), encoded by MBPPAJAK_00263 or MBPPAJAK_00923 or MBPPAJAK_01484 or MBPPAJAK_02309.
- galactarate(2-) [extracellular space] <-> galactarate(2-) [periplasm]. D-galactarte transport via diffusion (extracellular to periplasm), encoded by MBPPAJAK_00263 or MBPPAJAK_00923 or MBPPAJAK_01484 or MBPPAJAK_02309.
- D-galactonate [extracellular space] <-> D-galactonate [periplasm]. D-galactonate transport via diffusion (extracellular to periplasm), encoded by MBPPAJAK_00263 or MBPPAJAK_00923 or MBPPAJAK_01484 or MBPPAJAK_02309.
- galactitol [extracellular space] <-> galactitol [periplasm]. Galactitol transport via diffusion (extracellular to periplasm), encoded by MBPPAJAK_00263 or MBPPAJAK_00923 or MBPPAJAK_01484 or MBPPAJAK_02309.
- 2-ammonio-2-deoxy-D-glucopyranose [extracellular space] <-> 2-ammonio-2-deoxy-D-glucopyranose [periplasm]. D-glucosamine transport via diffusion (extracellular to periplasm), encoded by MBPPAJAK_00263 or MBPPAJAK_00923 or MBPPAJAK_01484 or MBPPAJAK_02309.
- 4-(trimethylammonio)butanoate [extracellular space] <-> 4-(trimethylammonio)butanoate [periplasm]. gamma-butyrobetaine transport via diffusion (extracellular to periplasm), encoded by MBPPAJAK_00263 or MBPPAJAK_00923 or MBPPAJAK_01484 or MBPPAJAK_02309.
- 3H-indole [extracellular space] <-> 3H-indole [periplasm]. Indole transport via diffusion (extracellular to periplasm), encoded by MBPPAJAK_00263 or MBPPAJAK_00923 or MBPPAJAK_01484 or MBPPAJAK_02309.
- (S)-lactate [extracellular space] <-> (S)-lactate [periplasm]. L-lactate transport via diffusion (extracellular to periplasm), encoded by MBPPAJAK_00923 or MBPPAJAK_01484 or MBPPAJAK_02309 or MBPPAJAK_00263.
- L-histidine zwitterion [extracellular space] <-> L-histidine zwitterion [periplasm]. L-histidine transport via diffusion (extracellular to periplasm), encoded by MBPPAJAK_00263 or MBPPAJAK_00923 or MBPPAJAK_01484 or MBPPAJAK_02309.
- hexanoate [extracellular space] <-> hexanoate [periplasm]. Hexanoate transport via diffusion (extracellular to periplasm), encoded by MBPPAJAK_00263 or MBPPAJAK_00923 or MBPPAJAK_01484 or MBPPAJAK_02309.
- hypoxanthine [extracellular space] <-> hypoxanthine [periplasm]. Hypoxanthine transport via diffusion (extracellular to periplasm), encoded by MBPPAJAK_02309 or MBPPAJAK_00263 or MBPPAJAK_00923 or MBPPAJAK_01484.
- L-idonate [extracellular space] <-> L-idonate [periplasm]. L-idonate transport via diffusion (extracellular to periplasm), encoded by MBPPAJAK_00263 or MBPPAJAK_00923 or MBPPAJAK_01484 or MBPPAJAK_02309.
- L-isoleucine zwitterion [extracellular space] <-> L-isoleucine zwitterion [periplasm]. L-isoleucine transport via diffusion (extracellular to periplasm), encoded by MBPPAJAK_00263 or MBPPAJAK_00923 or MBPPAJAK_01484 or MBPPAJAK_02309.
- myo-inositol [extracellular space] <-> myo-inositol [periplasm]. inositol transport via diffusion (extracellular to periplasm), encoded by MBPPAJAK_00263 or MBPPAJAK_00923 or MBPPAJAK_01484 or MBPPAJAK_02309.
- potassium(1+) [extracellular space] <-> potassium(1+) [periplasm]. potassium transport via diffusion (extracellular to periplasm), encoded by MBPPAJAK_00263 or MBPPAJAK_00923 or MBPPAJAK_01484 or MBPPAJAK_02309.
- D-glucarate(2-) [extracellular space] <-> D-glucarate(2-) [periplasm]. D-glucarate transport via diffusion (extracellular to periplasm), encoded by MBPPAJAK_00263 or MBPPAJAK_00923 or MBPPAJAK_01484 or MBPPAJAK_02309.
- D-gluconate [extracellular space] <-> D-gluconate [periplasm]. D-gluconate transport via diffusion (extracellular to periplasm), encoded by MBPPAJAK_00263 or MBPPAJAK_00923 or MBPPAJAK_01484 or MBPPAJAK_02309.
- D-glucopyranuronate [extracellular space] <-> D-glucopyranuronate [periplasm]. D-glucuronat transport via diffusion (extracellular to periplasm), encoded by MBPPAJAK_00263 or MBPPAJAK_00923 or MBPPAJAK_01484 or MBPPAJAK_02309.
- L-glutamine [extracellular space] <-> L-glutamine [periplasm]. L-glutamine transport via diffusion (extracellular to periplasm), encoded by MBPPAJAK_00923 or MBPPAJAK_01484 or MBPPAJAK_02309 or MBPPAJAK_00263.
- dioxygen [extracellular space] <-> dioxygen [periplasm]. oxygen transport via diffusion (extracellular to periplasm), encoded by MBPPAJAK_00263 or MBPPAJAK_00923 or MBPPAJAK_01484 or MBPPAJAK_02309.
- octanoate [extracellular space] <-> octanoate [periplasm]. Octanoate transport via diffusion (extracellular to periplasm), encoded by MBPPAJAK_00263 or MBPPAJAK_00923 or MBPPAJAK_01484 or MBPPAJAK_02309.
- (R)-lactate [extracellular space] <-> (R)-lactate [periplasm]. D-lactate transport via diffusion (extracellular to periplasm), encoded by MBPPAJAK_00263 or MBPPAJAK_00923 or MBPPAJAK_01484 or MBPPAJAK_02309.
- L-ornithinium(1+) [extracellular space] <-> L-ornithinium(1+) [periplasm]. ornithine transport via diffusion (extracellular to periplasm), encoded by MBPPAJAK_00263 or MBPPAJAK_00923 or MBPPAJAK_01484 or MBPPAJAK_02309.
- fructosyllysine(1+) [extracellular space] <-> fructosyllysine(1+) [periplasm]. fructoselysine transporter via diffusion (extracellular), encoded by MBPPAJAK_00263 or MBPPAJAK_00923 or MBPPAJAK_01484 or MBPPAJAK_02309.
- D-glucopyranose [extracellular space] -> D-glucopyranose [periplasm]. glucose transport via diffusion (extracellular to periplasm), encoded by MBPPAJAK_04268.
- L-aspartate(1-) [extracellular space] <-> L-aspartate(1-) [periplasm]. L-aspartate transport via diffusion (extracellular to periplasm), encoded by MBPPAJAK_00263 or MBPPAJAK_00923 or MBPPAJAK_01484 or MBPPAJAK_02309.
- L-phenylalanine zwitterion [extracellular space] <-> L-phenylalanine zwitterion [periplasm]. L-phenylalanine transport via diffusion (extracellular to periplasm), encoded by MBPPAJAK_00263 or MBPPAJAK_00923 or MBPPAJAK_01484 or MBPPAJAK_02309.
- phosphate [extracellular space] <-> phosphate [periplasm]. phosphate transport via diffusion (extracellular to periplasm), encoded by MBPPAJAK_00263 or MBPPAJAK_00923 or MBPPAJAK_01484 or MBPPAJAK_02309.
- L-rhamnopyranose [extracellular space] <-> L-rhamnopyranose [periplasm]. L-rhamnose transport via diffusion (extracellular to periplasm), encoded by MBPPAJAK_00263 or MBPPAJAK_02309 or MBPPAJAK_00923 or MBPPAJAK_01484.
- lactose [extracellular space] <-> lactose [periplasm]. Lactose transport via diffusion (extracellular to periplasm), encoded by MBPPAJAK_00263 or MBPPAJAK_00923 or MBPPAJAK_01484 or MBPPAJAK_02309.
- L-leucine zwitterion [extracellular space] <-> L-leucine zwitterion [periplasm]. L-leucine transport via diffusion (extracellular to periplasm), encoded by MBPPAJAK_00263 or MBPPAJAK_00923 or MBPPAJAK_01484 or MBPPAJAK_02309.
- L-lysinium(1+) [extracellular space] <-> L-lysinium(1+) [periplasm]. L-lysine transport via diffusion (extracellular to periplasm), encoded by MBPPAJAK_00263 or MBPPAJAK_00923 or MBPPAJAK_01484 or MBPPAJAK_02309.
- L-lyxopyranose [extracellular space] <-> L-lyxopyranose [periplasm]. L-Lyxose transport via diffusion (extracellular to periplasm), encoded by MBPPAJAK_00263 or MBPPAJAK_00923 or MBPPAJAK_01484 or MBPPAJAK_02309.
- D-mannopyranose [extracellular space] <-> D-mannopyranose [periplasm]. D-mannose transport via diffusion (extracellular to periplasm), encoded by MBPPAJAK_00263 or MBPPAJAK_00923 or MBPPAJAK_01484 or MBPPAJAK_02309.
- alpha-D-mannose 6-phosphate(2-) [extracellular space] <-> alpha-D-mannose 6-phosphate(2-) [periplasm]. Mannose 6-phosphate transport via diffusion (extracellular to periplasm), encoded by MBPPAJAK_02309 or MBPPAJAK_00263 or MBPPAJAK_00923 or MBPPAJAK_01484.
- melibiose [extracellular space] <-> melibiose [periplasm]. melibiose transport via diffusion (extracellular to periplasm), encoded by MBPPAJAK_00263 or MBPPAJAK_00923 or MBPPAJAK_01484 or MBPPAJAK_02309.
- dimethyl sulfoxide [extracellular space] <-> dimethyl sulfoxide [periplasm]. Dimethyl sulfoxide transport via diffusion (extracellular to periplasm), encoded by MBPPAJAK_00263 or MBPPAJAK_00923 or MBPPAJAK_01484 or MBPPAJAK_02309.
- beta-D-fructofuranose [extracellular space] <-> beta-D-fructofuranose [periplasm]. D-fructose transport via diffusion (extracellular to periplasm), encoded by MBPPAJAK_00263 or MBPPAJAK_00923 or MBPPAJAK_01484 or MBPPAJAK_02309.
- alpha-L-fucose [extracellular space] <-> alpha-L-fucose [periplasm]. L-fucose transport via diffusion (extracellular to periplasm), encoded by MBPPAJAK_00263 or MBPPAJAK_00923 or MBPPAJAK_01484 or MBPPAJAK_02309.
- fumarate(2-) [extracellular space] <-> fumarate(2-) [periplasm]. Fumarate transport via diffusion (extracellular to periplasm), encoded by MBPPAJAK_00263 or MBPPAJAK_00923 or MBPPAJAK_01484 or MBPPAJAK_02309.
- iron(2+) [extracellular space] <-> iron(2+) [periplasm]. iron (II) transport via diffusion (extracellular to periplasm), encoded by MBPPAJAK_01484 or MBPPAJAK_02309 or MBPPAJAK_00263 or MBPPAJAK_00923.
- NMN(-) [extracellular space] <-> NMN(-) [periplasm]. NMN transport via diffusion (extracellular to periplasm), encoded by MBPPAJAK_00263 or MBPPAJAK_00923 or MBPPAJAK_01484 or MBPPAJAK_02309.
- nitrite [extracellular space] <-> nitrite [periplasm]. nitrite transport via diffusion (extracellular to periplasm), encoded by MBPPAJAK_00263 or MBPPAJAK_00923 or MBPPAJAK_01484 or MBPPAJAK_02309.
- 2',3'-cyclic AMP(1-) [extracellular space] <-> 2',3'-cyclic AMP(1-) [periplasm]. 23cAMP transport via diffusion (extracellular to periplasm), encoded by MBPPAJAK_00263 or MBPPAJAK_00923 or MBPPAJAK_01484 or MBPPAJAK_02309.
- 2',3'-cyclic CMP(1-) [extracellular space] <-> 2',3'-cyclic CMP(1-) [periplasm]. 23cCMP transport via diffusion (extracellular to periplasm), encoded by MBPPAJAK_00263 or MBPPAJAK_00923 or MBPPAJAK_01484 or MBPPAJAK_02309.
- 2',3'-cyclic UMP(1-) [extracellular space] <-> 2',3'-cyclic UMP(1-) [periplasm]. 23cUMP transport via diffusion (extracellular to periplasm), encoded by MBPPAJAK_00263 or MBPPAJAK_00923 or MBPPAJAK_01484 or MBPPAJAK_02309.
- 2',3'-cyclic GMP(1-) [extracellular space] <-> 2',3'-cyclic GMP(1-) [periplasm]. 23cGMP transport via diffusion (extracellular to periplasm), encoded by MBPPAJAK_00263 or MBPPAJAK_00923 or MBPPAJAK_01484 or MBPPAJAK_02309.
- 3'-AMP(2-) [extracellular space] <-> 3'-AMP(2-) [periplasm]. 3AMP transport via diffusion (extracellular to periplasm), encoded by MBPPAJAK_00263 or MBPPAJAK_00923 or MBPPAJAK_01484 or MBPPAJAK_02309.
- 3'-CMP(2-) [extracellular space] <-> 3'-CMP(2-) [periplasm]. 3CMP transport via diffusion (extracellular to periplasm), encoded by MBPPAJAK_00263 or MBPPAJAK_00923 or MBPPAJAK_01484 or MBPPAJAK_02309.
- GDP(3-) [extracellular space] <-> GDP(3-) [periplasm]. GDP transport via diffusion (extracellular to periplasm), encoded by MBPPAJAK_00923 or MBPPAJAK_01484 or MBPPAJAK_02309 or MBPPAJAK_00263.
- trimethylammonium [extracellular space] <-> trimethylammonium [periplasm]. Trimethylamine transport via diffusion (extracellular to periplasm), encoded by MBPPAJAK_00263 or MBPPAJAK_00923 or MBPPAJAK_01484 or MBPPAJAK_02309.
- trimethylamine N-oxide [extracellular space] <-> trimethylamine N-oxide [periplasm]. Trimethylamine N-oxide transport via diffusion (extracellular to periplasm), encoded by MBPPAJAK_00263 or MBPPAJAK_00923 or MBPPAJAK_01484 or MBPPAJAK_02309.
- alpha,alpha-trehalose [extracellular space] <-> alpha,alpha-trehalose [periplasm]. trehalose transport via diffusion (extracellular to periplasm), encoded by MBPPAJAK_00263 or MBPPAJAK_00923 or MBPPAJAK_01484 or MBPPAJAK_02309.
- L-tryptophan zwitterion [extracellular space] <-> L-tryptophan zwitterion [periplasm]. L-tryptophan transport via diffusion (extracellular to periplasm), encoded by MBPPAJAK_00263 or MBPPAJAK_00923 or MBPPAJAK_01484 or MBPPAJAK_02309.
- (R)-pantothenate [extracellular space] <-> (R)-pantothenate [periplasm]. Pantothenate transport via diffusion (extracellular to periplasm), encoded by MBPPAJAK_00263 or MBPPAJAK_00923 or MBPPAJAK_01484 or MBPPAJAK_02309.
- L-tyrosine [extracellular space] <-> L-tyrosine [periplasm]. L-tyrosine transport via diffusion (extracellular to periplasm), encoded by MBPPAJAK_00263 or MBPPAJAK_00923 or MBPPAJAK_01484 or MBPPAJAK_02309.
- uracil [extracellular space] <-> uracil [periplasm]. uracil transport via diffusion (extracellular to periplasm), encoded by MBPPAJAK_00263 or MBPPAJAK_00923 or MBPPAJAK_01484 or MBPPAJAK_02309.
- carbamimidic acid [extracellular space] <-> carbamimidic acid [periplasm]. Urea transport via diffusion (extracellular to periplasm), encoded by MBPPAJAK_00263 or MBPPAJAK_00923 or MBPPAJAK_01484 or MBPPAJAK_02309.
- ethanesulfonate [extracellular space] <-> ethanesulfonate [periplasm]. ethanesulfonate transport via diffusion (extracellular to periplasm), encoded by MBPPAJAK_00263 or MBPPAJAK_00923 or MBPPAJAK_01484 or MBPPAJAK_02309.
- butane-1-sulfonate [extracellular space] <-> butane-1-sulfonate [periplasm]. butanesulfonate transport via diffusion (extracellular to periplasm), encoded by MBPPAJAK_00263 or MBPPAJAK_00923 or MBPPAJAK_01484 or MBPPAJAK_02309.
- (R)-lipoic acid [extracellular space] <-> (R)-lipoic acid [periplasm]. lipoate transport via diffusion (extracellular to periplasm), encoded by MBPPAJAK_01484 or MBPPAJAK_02309 or MBPPAJAK_00923 or MBPPAJAK_00263.
- L-valine zwitterion [extracellular space] <-> L-valine zwitterion [periplasm]. L-valine transport via diffusion (extracellular to periplasm), encoded by MBPPAJAK_00263 or MBPPAJAK_00923 or MBPPAJAK_01484 or MBPPAJAK_02309.
- 7H-xanthine [extracellular space] <-> 7H-xanthine [periplasm]. xanthine transport via diffusion (extracellular to periplasm), encoded by MBPPAJAK_00263 or MBPPAJAK_00923 or MBPPAJAK_01484 or MBPPAJAK_02309.
- D-xylopyranose [extracellular space] <-> D-xylopyranose [periplasm]. D-xylose transport via diffusion (extracellular to periplasm), encoded by MBPPAJAK_00263 or MBPPAJAK_00923 or MBPPAJAK_01484 or MBPPAJAK_02309.
- 3-phenylpropionate [extracellular space] <-> 3-phenylpropionate [periplasm]. 3-phenylpropionate transport via diffusion (extracellular to periplasm), encoded by MBPPAJAK_00263 or MBPPAJAK_00923 or MBPPAJAK_01484 or MBPPAJAK_02309.
- gamma-aminobutyric acid [extracellular space] <-> gamma-aminobutyric acid [periplasm]. 4-aminobutyrate transport via diffusion (extracellular to periplasm), encoded by MBPPAJAK_00263 or MBPPAJAK_00923 or MBPPAJAK_01484 or MBPPAJAK_02309.
- hydrogenphosphite [extracellular space] <-> hydrogenphosphite [periplasm]. Phosphonate transport via diffusion (extracellular to periplasm), encoded by MBPPAJAK_00263 or MBPPAJAK_00923 or MBPPAJAK_01484 or MBPPAJAK_02309.
- beta-D-galactose [extracellular space] <-> beta-D-galactose [periplasm]. beta D-galactose transport via diffusion (extracellular to periplasm), encoded by MBPPAJAK_02309 or MBPPAJAK_00263 or MBPPAJAK_00923 or MBPPAJAK_01484.
- 1,4-butanediammonium [extracellular space] <-> 1,4-butanediammonium [periplasm]. putrescine transport via diffusion (extracellular to periplasm), encoded by MBPPAJAK_00263 or MBPPAJAK_00923 or MBPPAJAK_01484 or MBPPAJAK_02309.
- pyruvate [extracellular space] <-> pyruvate [periplasm]. pyruvate transport via diffusion (extracellular to periplasm), encoded by MBPPAJAK_00263 or MBPPAJAK_00923 or MBPPAJAK_01484 or MBPPAJAK_02309.
- sulfonatoacetate [extracellular space] <-> sulfonatoacetate [periplasm]. sulfoaceate transport via diffusion (extracellular to periplasm), encoded by MBPPAJAK_01484 or MBPPAJAK_02309 or MBPPAJAK_00263 or MBPPAJAK_00923.
- D-serine [extracellular space] <-> D-serine [periplasm]. D-serine transport via diffusion (extracellular to periplasm), encoded by MBPPAJAK_00263 or MBPPAJAK_00923 or MBPPAJAK_01484 or MBPPAJAK_02309.
- L-serine [extracellular space] <-> L-serine [periplasm]. L-serine transport via diffusion (extracellular to periplasm), encoded by MBPPAJAK_00263 or MBPPAJAK_00923 or MBPPAJAK_01484 or MBPPAJAK_02309.
- nitric oxide [extracellular space] <-> nitric oxide [periplasm]. nitric oxide transport via diffusion (extracellular to periplasm), encoded by MBPPAJAK_00263 or MBPPAJAK_00923 or MBPPAJAK_01484 or MBPPAJAK_02309.
- dinitrogen oxide [extracellular space] <-> dinitrogen oxide [periplasm]. nitrious oxide transport via diffusion (extracellular to periplasm), encoded by MBPPAJAK_00263 or MBPPAJAK_00923 or MBPPAJAK_01484 or MBPPAJAK_02309.
- 2-phenylethanaminium [extracellular space] <-> 2-phenylethanaminium [periplasm]. phenethylamine transport via diffusion (extracellular to periplasm), encoded by MBPPAJAK_00263 or MBPPAJAK_00923 or MBPPAJAK_01484 or MBPPAJAK_02309.
- phenylacetaldehyde [extracellular space] <-> phenylacetaldehyde [periplasm]. phenethylacetaldehyde transport via diffusion (extracellular to periplasm), encoded by MBPPAJAK_00263 or MBPPAJAK_00923 or MBPPAJAK_01484 or MBPPAJAK_02309.
- N-acetyl-alpha-D-galactosamine 1-phosphate(2-) [extracellular space] <-> N-acetyl-alpha-D-galactosamine 1-phosphate(2-) [periplasm]. N-acetyl-D-galactosamine 1-phosphate transport via diffusion (extracellular to periplasm), encoded by MBPPAJAK_00263 or MBPPAJAK_00923 or MBPPAJAK_01484 or MBPPAJAK_02309.
- N-acetyl-alpha-D-galactosamine [extracellular space] <-> N-acetyl-alpha-D-galactosamine [periplasm]. N-acetyl-D-galactosamine transport via diffusion (extracellular to periplasm), encoded by MBPPAJAK_00263 or MBPPAJAK_00923 or MBPPAJAK_01484 or MBPPAJAK_02309.
- 1-phosphonato-alpha-D-glucuronate(3-) [extracellular space] <-> 1-phosphonato-alpha-D-glucuronate(3-) [periplasm]. D-glucuronate 1-phosphate transport via diffusion (extracellular to periplasm), encoded by MBPPAJAK_00263 or MBPPAJAK_00923 or MBPPAJAK_01484 or MBPPAJAK_02309.
- UDP-alpha-D-glucuronate(3-) [extracellular space] <-> UDP-alpha-D-glucuronate(3-) [periplasm]. UDP-D-glucuronate transport via diffusion (extracellular to periplasm), encoded by MBPPAJAK_00263 or MBPPAJAK_00923 or MBPPAJAK_01484 or MBPPAJAK_02309.
- isethionate [extracellular space] <-> isethionate [periplasm]. isethionate transport via diffusion (extracellular to periplasm), encoded by MBPPAJAK_00263 or MBPPAJAK_00923 or MBPPAJAK_01484 or MBPPAJAK_02309.
- UDP-alpha-D-glucose(2-) [extracellular space] <-> UDP-alpha-D-glucose(2-) [periplasm]. UDPglucose transport via diffusion (extracellular to periplasm), encoded by MBPPAJAK_00263 or MBPPAJAK_00923 or MBPPAJAK_01484 or MBPPAJAK_02309.
- UDP-alpha-D-galactose(2-) [extracellular space] <-> UDP-alpha-D-galactose(2-) [periplasm]. UDPgalactose transport via diffusion (extracellular to periplasm), encoded by MBPPAJAK_00923 or MBPPAJAK_01484 or MBPPAJAK_02309 or MBPPAJAK_00263.
- N-acetyl-alpha-D-glucosamine 1-phosphate(2-) [extracellular space] <-> N-acetyl-alpha-D-glucosamine 1-phosphate(2-) [periplasm]. N-acetyl-D-glucosamine 1-phosphate transport via diffusion (extracellular to periplasm), encoded by MBPPAJAK_00263 or MBPPAJAK_00923 or MBPPAJAK_01484 or MBPPAJAK_02309.
- UDP-N-acetyl-alpha-D-glucosamine(2-) [extracellular space] <-> UDP-N-acetyl-alpha-D-glucosamine(2-) [periplasm]. UDP-N-acetyl-D-glucosamine transport via diffusion (extracellular to periplasm), encoded by MBPPAJAK_00263 or MBPPAJAK_00923 or MBPPAJAK_01484 or MBPPAJAK_02309.
- UDP-N-acetyl-alpha-D-galactosamine(2-) [extracellular space] <-> UDP-N-acetyl-alpha-D-galactosamine(2-) [periplasm]. UDP-N-acetyl-D-galactosamine transport via diffusion (extracellular to periplasm), encoded by MBPPAJAK_00263 or MBPPAJAK_00923 or MBPPAJAK_01484 or MBPPAJAK_02309.
- hydrogen cyanide [extracellular space] <-> hydrogen cyanide [periplasm]. Cyanide transport via diffusion (extracellular to periplasm), encoded by MBPPAJAK_00263 or MBPPAJAK_00923 or MBPPAJAK_01484 or MBPPAJAK_02309.
- sulfite [extracellular space] <-> sulfite [periplasm]. sulfite transport via diffusion (extracellular to periplasm), encoded by MBPPAJAK_00263 or MBPPAJAK_00923 or MBPPAJAK_01484 or MBPPAJAK_02309.
- thiocyanate [extracellular space] <-> thiocyanate [periplasm]. Thiocyanate transport via diffusion (extracellular to periplasm), encoded by MBPPAJAK_00263 or MBPPAJAK_00923 or MBPPAJAK_01484 or MBPPAJAK_02309.
- L-methionine (S)-S-oxide [extracellular space] <-> L-methionine (S)-S-oxide [periplasm]. L-methionine S-oxide diffusion (extracellular), encoded by MBPPAJAK_00263 or MBPPAJAK_00923 or MBPPAJAK_01484 or MBPPAJAK_02309.
- L-methionine (R)-S-oxide [extracellular space] <-> L-methionine (R)-S-oxide [periplasm]. L-methionine R-oxide diffusion (extracellular), encoded by MBPPAJAK_00263 or MBPPAJAK_00923 or MBPPAJAK_01484 or MBPPAJAK_02309.
- 3'-UMP(2-) [extracellular space] <-> 3'-UMP(2-) [periplasm]. 3UMP transport via diffusion (extracellular to periplasm), encoded by MBPPAJAK_00263 or MBPPAJAK_00923 or MBPPAJAK_01484 or MBPPAJAK_02309.
- methanesulfonate [extracellular space] <-> methanesulfonate [periplasm]. methanesulfonate transport via diffusion (extracellular to periplasm), encoded by MBPPAJAK_00263 or MBPPAJAK_00923 or MBPPAJAK_01484 or MBPPAJAK_02309.
- guanosine 3'-monophosphate(2-) [extracellular space] <-> guanosine 3'-monophosphate(2-) [periplasm]. 3GMP transport via diffusion (extracellular to periplasm), encoded by MBPPAJAK_00263 or MBPPAJAK_00923 or MBPPAJAK_01484 or MBPPAJAK_02309.
- sulfate [extracellular space] <-> sulfate [periplasm]. sulfate transport via diffusion (extracellular to periplasm), encoded by MBPPAJAK_00263 or MBPPAJAK_00923 or MBPPAJAK_01484 or MBPPAJAK_02309.
- dopaminium(1+) [extracellular space] <-> dopaminium(1+) [periplasm]. dopamine transport via diffusion (extracellular to periplasm), encoded by MBPPAJAK_00263 or MBPPAJAK_00923 or MBPPAJAK_01484 or MBPPAJAK_02309.
- (4-hydroxyphenyl)acetaldehyde [extracellular space] <-> (4-hydroxyphenyl)acetaldehyde [periplasm]. 4-hydroxyphenylacetaldehyde transport via diffusion (extracellular to periplasm), encoded by MBPPAJAK_00263 or MBPPAJAK_00923 or MBPPAJAK_01484 or MBPPAJAK_02309.
- spermidine(3+) [extracellular space] <-> spermidine(3+) [periplasm]. spermidine transport via diffusion (extracellular to periplasm), encoded by MBPPAJAK_02309 or MBPPAJAK_00263 or MBPPAJAK_00923 or MBPPAJAK_01484.
- ethanolaminium(1+) [extracellular space] <-> ethanolaminium(1+) [periplasm]. ethanolamine transport via diffusion (extracellular), encoded by MBPPAJAK_00263 or MBPPAJAK_00923 or MBPPAJAK_01484 or MBPPAJAK_02309.
- sn-glycero-3-phosphoserine(1-) [extracellular space] <-> sn-glycero-3-phosphoserine(1-) [periplasm]. glycerophosphserine transport via diffusion (extracellular to periplasm), encoded by MBPPAJAK_00263 or MBPPAJAK_00923 or MBPPAJAK_01484 or MBPPAJAK_02309.
- succinate(2-) [extracellular space] <-> succinate(2-) [periplasm]. succinate transport via diffusion (extracellular to periplasm), encoded by MBPPAJAK_00263 or MBPPAJAK_00923 or MBPPAJAK_01484 or MBPPAJAK_02309.
- sucrose [extracellular space] <-> sucrose [periplasm]. sucrose transport transport via diffusion (extracellular to periplasm), encoded by MBPPAJAK_00263 or MBPPAJAK_00923 or MBPPAJAK_01484 or MBPPAJAK_02309.
- glycerol 2-phosphate(2-) [extracellular space] <-> glycerol 2-phosphate(2-) [periplasm]. Glycerol-2-phosphate transport via diffusion (extracellular to periplasm), encoded by MBPPAJAK_00263 or MBPPAJAK_00923 or MBPPAJAK_01484 or MBPPAJAK_02309.
- O-phosphonato-L-serine(2-) [extracellular space] <-> O-phosphonato-L-serine(2-) [periplasm]. phospho-L-serine transport via diffusion (extracellular to periplasm), encoded by MBPPAJAK_00263 or MBPPAJAK_00923 or MBPPAJAK_01484 or MBPPAJAK_02309.
- L-tartrate(2-) [extracellular space] <-> L-tartrate(2-) [periplasm]. Tartrate transport via diffusion (extracellular to periplasm), encoded by MBPPAJAK_00263 or MBPPAJAK_00923 or MBPPAJAK_01484 or MBPPAJAK_02309.
- D-ribofuranose 5-phosphate(2-) [extracellular space] <-> D-ribofuranose 5-phosphate(2-) [periplasm]. Ribose 5-phosphate transport via diffusion (extracellular to periplasm), encoded by MBPPAJAK_00263 or MBPPAJAK_00923 or MBPPAJAK_01484 or MBPPAJAK_02309.
- O-phosphonato-L-threonine(2-) [extracellular space] <-> O-phosphonato-L-threonine(2-) [periplasm]. phospho-L-threonine transport via diffusion (extracellular to periplasm), encoded by MBPPAJAK_00263 or MBPPAJAK_00923 or MBPPAJAK_01484 or MBPPAJAK_02309.
- O(4)-phosphonatotyrosine(2-) [extracellular space] <-> O(4)-phosphonatotyrosine(2-) [periplasm]. phopho-L-tyrosine transport via diffusion (extracellular to periplasm), encoded by MBPPAJAK_00263 or MBPPAJAK_00923 or MBPPAJAK_01484 or MBPPAJAK_02309.
- taurine [extracellular space] <-> taurine [periplasm]. taurine transport via diffusion (extracellular to periplasm), encoded by MBPPAJAK_00263 or MBPPAJAK_00923 or MBPPAJAK_01484 or MBPPAJAK_02309.
- L-threonine zwitterion [extracellular space] <-> L-threonine zwitterion [periplasm]. L-threonine transport via diffusion (extracellular to periplasm), encoded by MBPPAJAK_00263 or MBPPAJAK_00923 or MBPPAJAK_01484 or MBPPAJAK_02309.
- thymidine [extracellular space] <-> thymidine [periplasm]. thymidine transport via diffusion (extracellular to periplasm), encoded by MBPPAJAK_00263 or MBPPAJAK_00923 or MBPPAJAK_01484 or MBPPAJAK_02309.
- citrate(3-) [extracellular space] <-> citrate(3-) [periplasm]. citrate transport via diffusion (extracellular to periplasm), encoded by MBPPAJAK_00263 or MBPPAJAK_00923 or MBPPAJAK_01484 or MBPPAJAK_02309.